CA1 (SystemsBioinformatics/pub-data): Redox Metabolism
Organism: Pseudomonas putida KT2440
3 reactions and 3 genes.
The model file names no subsystems; reactions are grouped by the subsystem or pathway that their identifiers have in BiGG, VMH, KEGG or MetaCyc, so a group may be only a fragment of its pathway.

reaction | equation | compartment | EC | gene rule | PMID
R_NO: NO | Superoxide anion + Nitric oxide → Nitrate | cytosol | - | - | -
R_PRDX: Peroxidase (multiple substrates) | Hydrogen peroxide + Methanol → 2 H2O + Formaldehyde | cytosol | 1.11.1.7 | PP_3668 | -
R_ALDD1: Aldehyde dehydrogenase  formaldehyde  NAD | H2O + Nicotinamide adenine dinucleotide + Formaldehyde → 2 H+ + Nicotinamide adenine dinucleotide - reduced + Formate | cytosol | 1.2.1.46 | PP_2426 or PP_3646 | -

Genes: PP_2426, PP_3646, PP_3668